Organism: Escherichia coli
Category: Metabolite Pathway / Metabolic
Propagated by homology from SMP0650383

## Summary
The biosynthesis of ursocholic acid, a secondary bile acid, is closely associated with the enzymatic activities encoded by the hdh operon in Clostridium absonum. This operon includes two contiguous genes: hdhA, encoding the 7α-hydroxysteroid dehydrogenase (7α-HSDH), and hdhB, coding for the 7β-hydroxysteroid dehydrogenase (7β-HSDH). The process begins with the enzyme 7α-HSDH, which catalyzes the oxidation of cholic acid (CA) at the 7α-hydroxy position, converting it into a 7-keto intermediate. Subsequently, the 7β-HSDH reduces this keto intermediate, but in a stereoselective manner that introduces a 7β-hydroxy group, resulting in the formation of ursocholic acid. The operon appears to be co-regulated, facilitating a coordinated response to bile acids, with promoter and regulatory sequences identified upstream of hdhA and hdhB. The biosynthetic pathway mediated by this operon exemplifies a stereospecific transformation that alters the aromatic configuration of bile acids, enabling bacteria like C. absonum to produce functionally diverse secondary bile acids such as ursocholic acid, which play pivotal roles in host-microbiome interactions and possess potential therapeutic properties.

Pathway: 3α,7β,10α,13α,23α,28α-hexahydroxy-Isolithocholate secondary bile acid biosynthesis (hdh operon) (SMP0690219)